Generated by homology with MetaCyc database (JunGeng/Microbiota-D3): NAD de novo biosynthesis I (from aspartate)
Organism: Lachnospiraceae bacterium 1 4 56FAA
3 reactions and 3 genes.

- L-aspartate + oxygen -> hydrogen peroxide + 2-iminosuccinate + H+ in the system. L-aspartate oxidase (EC 1.4.3.16), encoded by WP_009267007.1.
- glycerone phosphate + 2-iminosuccinate -> phosphate + quinolinate + 2 H2O in the system. quinolinate synthase (EC 2.5.1.72), encoded by WP_009267008.1.
- 2 H+ + 5-phospho-alpha-D-ribose 1-diphosphate + quinolinate -> CO2 + beta-nicotinate D-ribonucleotide + diphosphate in the system. quinolinate phosphoribosyl transferase (decarboxylating);quinolinate phosphoribosyltransferase (decarboxylating);nicotinate-nucleotide pyrophosphorylase (EC 2.4.2.19), encoded by WP_009267006.1.